One subsystem of 1283.980 (emmamglass/PATHGENN), a genome-scale metabolic model of Staphylococcus haemolyticus: 6 reactions and 9 genes.
The model file names no subsystems; reactions are grouped by the subsystem or pathway that their identifiers have in BiGG, VMH, KEGG or MetaCyc, so a group may be only a fragment of its pathway.
Gene identifiers with a prefix, such as sha:SH0547, appear to be sequence matches in KEGG and can belong to other species.

1. 3-aminopropanal:NAD+ oxidoreductase, EC 1.2.1.-, 1.2.1.19, 1.2.1.3
   3-Aminopropanal + H2O + NAD <-> beta-Alanine + NADH + 2 H+  (cytosol)
   Genes: sha:SH0547 or shh:ShL2_02157 or sha:SH1033 or sha:SH0913

2. Pantoate:Beta-Alanine Ligase (Amp-Forming), EC 6.3.2.1
   ATP + beta-Alanine + Pantoate -> PAN + PPi + AMP + 2 H+  (cytosol)
   Genes: shh:ShL2_00108

3. 3-Aminopropanoate:2-oxoglutarate aminotransferase, EC 2.6.1.19, 2.6.1.55
   2-Oxoglutarate + beta-Alanine <-> 3-Oxopropanoate + L-Glutamate  (cytosol)
   Genes: shh:ShL2_00362

4. 3-Hydroxypropionyl-CoA hydro-lyase, EC 4.2.1.116, 4.2.1.17
   3-Hydroxypropanoyl-CoA <-> Acrylyl-CoA + H2O  (cytosol)
   Genes: dex:HWD60_13890

5. Propanoyl-Coa:(Acceptor) 2,3-Oxidoreductase, EC 1.3.99.3
   Acrylyl-CoA + FADH2 -> FAD + Propionyl-CoA  (cytosol)
   Genes: boz:DBV39_08730

6. L-Aspartate 1-Carboxy-Lyase (Beta-Alanine-Forming), EC 4.1.1.11, 4.1.1.15
   L-Aspartate + H+ -> beta-Alanine + CO2  (cytosol)
   Genes: sha:SH0183

Genes: sha:SH0547, shh:ShL2_02157, sha:SH1033, sha:SH0913, dex:HWD60_13890, shh:ShL2_00108, shh:ShL2_00362, sha:SH0183, boz:DBV39_08730

Subsystem: beta-Alanine metabolism